One subsystem of Brevundimonas-naejangsanensis (paromita98/RECONSTRUCTION-OF-GENOME-SCALE-METABOLIC-MODEL), a genome-scale metabolic model of Brevundimonas naejangsanensis: 6 reactions.

1. Cytidine aminohydrolase, EC 3.5.4.5, 3.5.4.14
   H2O + H+ + Cytidine -> NH3 + Uridine  (cytosol)

2. Deoxyguanosine:orthophosphate ribosyltransferase, EC 2.4.2.1
   Phosphate + Deoxyguanosine <-> Guanine + deoxyribose-1-phosphate  (cytosol)

3. deoxyuridine:orthophosphate 2-deoxy-D-ribosyltransferase, EC 2.4.2.1
   Phosphate + Deoxyuridine <-> Uracil + deoxyribose-1-phosphate  (cytosol)

4. Deoxyinosine:orthophosphate ribosyltransferase, EC 2.4.2.1
   Phosphate + Deoxyinosine <-> HYXN + deoxyribose-1-phosphate  (cytosol)

5. Deoxycytidine aminohydrolase, EC 3.5.4.5, 3.5.4.14
   H2O + H+ + Deoxycytidine -> NH3 + Deoxyuridine  (cytosol)

6. 5'-deoxy-5-fluorocytidine aminohydrolase, EC 3.5.4.5, 3.5.4.14
   H2O + H+ + 5'-Deoxy-5-fluorocytidine -> NH3 + Doxifluridine  (cytosol)

Subsystem: pyrimidine deoxyribonucleosides degradation